One subsystem of Lactobacillus plantarum strain AG30 (Tjmoutinho/Lactobacillus), a genome-scale metabolic model of Lactiplantibacillus plantarum: 3 reactions and 4 genes.
The model file names no subsystems; reactions are grouped by the subsystem or pathway that their identifiers have in BiGG, VMH, KEGG or MetaCyc, so a group may be only a fragment of its pathway.

1. 2-phenylacetamide amidohydrolase, EC 3.5.1.4
   H2O + H+ + 2-Phenylacetamide <=> NH3 + PACT  (cytosol)
   Genes: 1590_._141_._peg_._1368

2. acetaldehyde:NAD+ oxidoreductase (CoA-acetylating), EC 1.2.1.10
   NAD + CoA + Acetaldehyde <=> NADH + Acetyl-CoA + H+  (cytosol)
   Genes: 1590_._141_._peg_._1441 or 1590_._141_._peg_._1759

3. L-Phenylalanine:2-oxoglutarate aminotransferase, EC 2.6.1.1, 2.6.1.5, 2.6.1.57
   2-Oxoglutarate + L-Phenylalanine <=> L-Glutamate + Phenylpyruvate  (cytosol)
   Genes: 1590_._141_._peg_._2673

Genes: 1590_._141_._peg_._1368, 1590_._141_._peg_._1441, 1590_._141_._peg_._1759, 1590_._141_._peg_._2673

Subsystem: Phenylalanine metabolism